One subsystem of BC (cumbof/muODE), a genome-scale metabolic model of an organism or community that the file does not name: 6 reactions and 3 genes.

- 3-Methyl-2-oxobutanoate + Formaldehyde => 2-Dehydropantoate in the cytosol. 2-dehydropantoate formaldehyde-lyase (3-methyl-2-oxobutanoate-forming) (EC 2.1.2.11), encoded by CP022412_2_2473.
- H2O + 5-10-Methylenetetrahydrofolate + 3-Methyl-2-oxobutanoate <=> Tetrahydrofolate + 2-Dehydropantoate in the cytosol. 5,10-Methylenetetrahydrofolate:3-methyl-2-oxobutanoate hydroxymethyltransferase (EC 2.1.2.11), encoded by CP022412_2_2473.
- ATP + beta-Alanine + Pantoate => 2 H+ + AMP + PPi + PAN in the cytosol. (R)-Pantoate:beta-alanine ligase (AMP-forming) (EC 6.3.2.1), encoded by CP022412_2_1519.
- ATP + PAN => H+ + ADP + 4-phosphopantothenate in the cytosol. ATP:pantothenate 4'-phosphotransferase (EC 2.7.1.33), encoded by CP022412_2_1595.
- ATP + Pantetheine => H+ + ADP + Phosphopantetheine in the cytosol. ATP:pantothenate 4'-phosphotransferase (EC 2.7.1.33), encoded by CP022412_2_1595.
- ATP + N-Pantothenoylcysteine => H+ + ADP + (R)-4'-Phosphopantothenoyl-L-cysteine in the cytosol. ATP:pantothenate 4'-phosphotransferase (EC 2.7.1.33), encoded by CP022412_2_1595.

Genes: CP022412_2_2473, CP022412_2_1519, CP022412_2_1595

Subsystem: phosphopantothenate biosynthesis I